Bifidobacterium breve DSM 20213 (Lishijiagg/GEM_for_AI_training): Xenobiotics metabolism
Organism: Bifidobacterium breve DSM 20213 = JCM 1192
24 reactions and 19 genes.
The model file names no subsystems; reactions are grouped by the subsystem or pathway that their identifiers have in BiGG, VMH, KEGG or MetaCyc, so a group may be only a fragment of its pathway.

- H+ + Chloral Hydrate + NADH -> H2O + Trichloroethanol + NAD+ in the cytosol. Trichloroethanol:NAD+ Oxidoreductase, encoded by BBBR_RS06150 [WP_019727473.1] or adhE [BBBR_RS08370] or BBBR_RS08405 [WP_003829871.1].
- H2O + NAD+ + O-Formylbenzoic acid <-> 2 H+ + NADH + Phthalate in the cytosol. 2-carboxybenzaldehyde dehydrogenase, encoded by asd [BBBR_RS00685] or asd [WP_016462094.1].
- Cyclohexylamine + H2O + O2 -> Cyclohexanone + Hydrogen peroxide + Ammonium in the cytosol. Cyclohexylamine:oxygen oxidoreductase (deaminating), encoded by nadB [BBBR_RS06190] or nadB [WP_032738323.1].
- Cis-3-chloro-2-propene-1-ol + NAD+ <-> Cis-3-chloroallyl aldehyde + H+ + NADH in the cytosol. Cis-3-Chloro-2-propene-1-ol:NAD+ oxidoreductase, encoded by BBBR_RS06150 [WP_019727473.1] or adhE [BBBR_RS08370] or BBBR_RS08405 [WP_003829871.1].
- H2O + Dichloromethane <-> Formaldehyde + 2 Chloride + 2 H+ in the cytosol. Dichloromethane chloride-lyase (chloride-hydrolysing), encoded by BBBR_RS01410 [WP_003828190.1] or BBBR_RS00300.
- Formaldehyde + Mycothiol + NAD+ <-> H+ + NADH + S-Formylmycothiol in the cytosol. Formaldehyde:NAD+ oxidoreductase (mycothiol-formylating), encoded by asd [WP_016462094.1] or asd [BBBR_RS00685].
- 5-Deoxy-5-fluorocytidine + H2O + H+ <-> 5-Deoxy-5-fluorouridine + Ammonium in the cytosol. 5-deoxy-5-fluorocytidine aminohydrolase, encoded by BBBR_RS03535.
- 5-Fluorouracil + 5-Phospho-alpha-D-ribose 1-diphosphate <-> 5-Fluorouridine monophosphate + Diphosphate in the cytosol. 5-fluorouridine monophosphate:diphosphate phospho-alpha-D-ribosyl-transferase, encoded by purF [WP_032738158.1] or purF [BBBR_RS02600].
- ATP-energy + Guanidinoethyl methyl phosphate <-> ADP + H+ + N-Phosphoguanidinoethyl methyl phosphate in the cytosol. ATP:guanidinoethyyl-methyl-phosphate phosphotransferase, encoded by BBBR_RS07070 [WP_003830322.1] or BBBR_RS09060.
- 2-Hydroxy-4-hydroxymethyl-benzaldehyde + H2O + NAD+ <-> 4-Hydroxymethylsalicylate + 2 H+ + NADH in the cytosol. 4-Hydroxymethylsalicylaldehyde: NAD+ Oxidoreductase, encoded by asd [BBBR_RS00685] or asd [WP_016462094.1].
- 1-Hydroxy-2-naphthaldehyde + H2O + NAD+ <-> 1-Hydroxy-2-naphthoate + 2 H+ + NADH in the cytosol. 1-Hydroxy-2-naphthaldehyde: NAD+ Oxidoreductase, encoded by asd [BBBR_RS00685] or asd [WP_016462094.1].
- 4-Hydroxy-5-phenyltetrahydro-1,3-oxazin-2-one + NAD+ <-> 5-Phenyl-1,3-oxazinane-2,4-dione + H+ + NADH in the cytosol. 4-hydroxy-5-phenyltetrahydro-1,3-oxazin-2-one:NAD+ oxidoreductase, encoded by BBBR_RS06150 [WP_019727473.1] or adhE [BBBR_RS08370] or BBBR_RS08405 [WP_003829871.1].
- ATP-energy + Deoxy-5-methylcytidylate + H+ <-> ADP + 5-Methyldeoxycytidine diphosphate in the cytosol. ATP:5-methyldeoxycytidine-5-phosphate phosphotransferase, encoded by pyrH [WP_003829481.1].
- H2O + 2-Hydroxy-3-methylbenzaldehyde + NAD+ <-> 3-Methylsalicylate + 2 H+ + NADH in the cytosol. 3-Methylsalicylaldehyde: NAD+ Oxidoreductase, encoded by asd [BBBR_RS00685] or asd [WP_016462094.1].
- 1-Naphthaldehyde + H2O + NAD+ <-> Alpha-Naphthoic acid + 2 H+ + NADH in the cytosol. 1-Naphthaldehyde: NAD+ Oxidoreductase, encoded by asd [WP_016462094.1] or asd [BBBR_RS00685].
- 2-Naphthaldehyde + H2O + NAD+ <-> Beta-Naphthoic acid + 2 H+ + NADH in the cytosol. 2-Naphthaldehyde: NAD+ Oxidoreductase, encoded by asd [WP_016462094.1] or asd [BBBR_RS00685].
- 2-Phenyl-1,3-propanediol monocarbamate + NAD+ <-> 3-Carbamoyl-2-phenylpropionaldehyde + H+ + NADH in the cytosol. 2-phenyl-1,3-propanediol monocarbamate:NAD+ oxidoreductase, encoded by BBBR_RS06150 [WP_019727473.1] or BBBR_RS08405 [WP_003829871.1] or adhE [BBBR_RS08370].
- NAD+ + Trans-3-chloro-2-propene-1-ol <-> H+ + NADH + Trans-3-chloroallyl aldehyde in the cytosol. Trans-3-Chloro-2-propene-1-ol:NAD+ oxidoreductase, encoded by BBBR_RS06150 [WP_019727473.1] or BBBR_RS08405 [WP_003829871.1] or adhE [BBBR_RS08370].
- 6-Thioinosine 5-monophosphate + H2O + NAD+ <-> 6-Thioxanthine 5-monophosphate + H+ + NADH in the cytosol. 6-thioinosine 5-monophosphate:NAD+ oxidoreductase, encoded by guaB [WP_003830131.1].
- ATP-energy + Viomycin <-> ADP + H+ + O-Phosphoviomycin in the cytosol. ATP:viomycin O-phosphotransferase, encoded by BBBR_RS00625 [WP_003828003.1] or BBBR_RS07945 [WP_003829989.1].
- 2,6-Dioxo-6-phenylhexanoate + NADP+ <-> 2,6-Dioxo-6-phenylhexa-3-enoate + H+ + NADPH in the cytosol. 2,6-dioxo-6-phenylhexanoate:NADP+ delta2-oxidoreductase, encoded by BBBR_RS06140.
- H2O + 2-(2-Hydroxyphenyl)benzenesulfinate <-> 2-Hydroxybiphenyl + H+ + Sulfite in the cytosol. 2-hydroxybiphenyl-2-sulfinate sulfohydrolase, encoded by BBBR_RS09510 or BBBR_RS02470.
- Nogalonic acid methyl ester <-> Auraviketone in the cytosol. Auraviketone lyase (decyclizing), encoded by BBBR_RS00865 [WP_003828064.1].
- Aklanonic acid methyl ester + H+ <-> Aklaviketone in the cytosol. Methyl aklanonate cyclase, encoded by BBBR_RS00865 [WP_003828064.1].

Genes: BBBR_RS06150, adhE, BBBR_RS08405, asd, nadB, BBBR_RS01410, BBBR_RS00300, BBBR_RS03535, purF, BBBR_RS07070, BBBR_RS09060, pyrH, guaB, BBBR_RS00625, BBBR_RS07945, BBBR_RS06140, BBBR_RS09510, BBBR_RS02470, BBBR_RS00865